Biosynthesis of amino acids - Xanthomonas graminis
KEGG pathway xgm01230
Organism: Xanthomonas graminis (Prokaryotes > Bacteria > other Gammaproteobacteria > Xanthomonas)
Projected from a reference pathway through KEGG orthologs, so not all of it need apply to this organism.
Only part of this genome's gene assignments is listed here.
Class: Pathway map

[Valine/isoleucine biosynthesis, pyruvate => valine / 2-oxobutanoate => isoleucine (module M00019, complete in this genome)]
Step 1: Pyruvate => (S)-2-Acetolactate. (S)-2-Acetolactate + CO2 <=> 2 Pyruvate (R00226, EC 2.2.1.6). Catalysed by acetolactate synthase II small subunit: KFS84_04625.
Step 2: (S)-2-Acetolactate <=> 3-Hydroxy-3-methyl-2-oxobutanoic acid (R05071, EC 1.1.1.86). Catalysed by ketol-acid reductoisomerase: ilvC (KFS84_04635).
Step 3: 3-Hydroxy-3-methyl-2-oxobutanoic acid => (R)-2,3-Dihydroxy-3-methylbutanoate. (R)-2,3-Dihydroxy-3-methylbutanoate + NADP+ <=> 3-Hydroxy-3-methyl-2-oxobutanoic acid + NADPH + H+ (R04440, EC 1.1.1.86). Catalysed by ketol-acid reductoisomerase: ilvC.
* Alternative to steps 2-3: (S)-2-Acetolactate => (R)-2,3-Dihydroxy-3-methylbutanoate. (R)-2,3-Dihydroxy-3-methylbutanoate + NADP+ <=> (S)-2-Acetolactate + NADPH + H+ (R04439, EC 1.1.1.86). Catalysed by ketol-acid reductoisomerase: ilvC.
Step 4: (R)-2,3-Dihydroxy-3-methylbutanoate => 3-Methyl-2-oxobutanoic acid. (R)-2,3-Dihydroxy-3-methylbutanoate <=> 3-Methyl-2-oxobutanoic acid + H2O (R04441, EC 4.2.1.9). Catalysed by dihydroxy-acid dehydratase: ilvD (KFS84_02285).
Step 5: 3-Methyl-2-oxobutanoic acid <=> L-Valine. L-Valine + 2-Oxoglutarate <=> 3-Methyl-2-oxobutanoic acid + L-Glutamate (R01214, EC 2.6.1.42). Catalysed by branched-chain amino acid aminotransferase: KFS84_16260.
Step 6: New starting compound: 2-Oxobutanoate => (S)-2-Aceto-2-hydroxybutanoate. Pyruvate + 2-Oxobutanoate <=> (S)-2-Aceto-2-hydroxybutanoate + CO2 (R08648, EC 2.2.1.6). Catalysed by acetolactate synthase II small subunit: KFS84_04625.
Step 7: (S)-2-Aceto-2-hydroxybutanoate <=> (R)-3-Hydroxy-3-methyl-2-oxopentanoate (R05069, EC 1.1.1.86). Catalysed by ketol-acid reductoisomerase: ilvC.
Step 8: (R)-3-Hydroxy-3-methyl-2-oxopentanoate => (R)-2,3-Dihydroxy-3-methylpentanoate. (R)-2,3-Dihydroxy-3-methylpentanoate + NADP+ <=> (R)-3-Hydroxy-3-methyl-2-oxopentanoate + NADPH + H+ (R05068, EC 1.1.1.86). Catalysed by ketol-acid reductoisomerase: ilvC.
Step 9: (R)-2,3-Dihydroxy-3-methylpentanoate => (S)-3-Methyl-2-oxopentanoic acid. (R)-2,3-Dihydroxy-3-methylpentanoate <=> (S)-3-Methyl-2-oxopentanoic acid + H2O (R05070, EC 4.2.1.9). Catalysed by dihydroxy-acid dehydratase: ilvD.
Step 10: (S)-3-Methyl-2-oxopentanoic acid <=> L-Isoleucine. L-Isoleucine + 2-Oxoglutarate <=> (S)-3-Methyl-2-oxopentanoic acid + L-Glutamate (R02199, EC 2.6.1.42). Catalysed by branched-chain amino acid aminotransferase: KFS84_16260.

[Lysine biosynthesis, succinyl-DAP pathway, aspartate => lysine (module M00016, complete in this genome)]
Step 1: L-Aspartate => 4-Phospho-L-aspartate. ATP + L-Aspartate <=> ADP + 4-Phospho-L-aspartate (R00480, EC 2.7.2.4). Catalysed by bifunctional aspartokinase / homoserine dehydrogenase 1: thrA (KFS84_11565).
Step 2: 4-Phospho-L-aspartate => L-Aspartate 4-semialdehyde. Reaction R02291.
Step 3: L-Aspartate 4-semialdehyde => (2S,4S)-4-Hydroxy-2,3,4,5-tetrahydrodipicolinate. L-Aspartate 4-semialdehyde + Pyruvate <=> (2S,4S)-4-Hydroxy-2,3,4,5-tetrahydrodipicolinate + H2O (R10147, EC 4.3.3.7). Catalysed by 4-hydroxy-tetrahydrodipicolinate synthase: dapA (KFS84_11810).
Step 4: (2S,4S)-4-Hydroxy-2,3,4,5-tetrahydrodipicolinate => 2,3,4,5-Tetrahydrodipicolinate. 2,3,4,5-Tetrahydrodipicolinate + NAD+ + H2O <=> (2S,4S)-4-Hydroxy-2,3,4,5-tetrahydrodipicolinate + NADH + H+ (R04198, EC 1.17.1.8). Catalysed by 4-hydroxy-tetrahydrodipicolinate reductase: dapB (KFS84_10105). Alternatively: 2,3,4,5-Tetrahydrodipicolinate + NADP+ + H2O <=> (2S,4S)-4-Hydroxy-2,3,4,5-tetrahydrodipicolinate + NADPH + H+ (R04199, EC 1.17.1.8). Catalysed by 4-hydroxy-tetrahydrodipicolinate reductase: dapB.
Step 5: 2,3,4,5-Tetrahydrodipicolinate => N-Succinyl-2-L-amino-6-oxoheptanedioate. Succinyl-CoA + 2,3,4,5-Tetrahydrodipicolinate + H2O <=> CoA + N-Succinyl-2-L-amino-6-oxoheptanedioate (R04365, EC 2.3.1.117). Catalysed by 2,3,4,5-tetrahydropyridine-2,6-dicarboxylate N-succinyltransferase: dapD (KFS84_08380).
Step 6: N-Succinyl-2-L-amino-6-oxoheptanedioate => N-Succinyl-LL-2,6-diaminoheptanedioate. N-Succinyl-LL-2,6-diaminoheptanedioate + 2-Oxoglutarate <=> N-Succinyl-2-L-amino-6-oxoheptanedioate + L-Glutamate (R04475, EC 2.6.1.17). Catalysed by acetylornithine/N-succinyldiaminopimelate aminotransferase: KFS84_04765.
Step 7: N-Succinyl-LL-2,6-diaminoheptanedioate => LL-2,6-Diaminoheptanedioate. N-Succinyl-LL-2,6-diaminoheptanedioate + H2O <=> Succinate + LL-2,6-Diaminoheptanedioate (R02734, EC 3.5.1.18). Catalysed by succinyl-diaminopimelate desuccinylase: dapE (KFS84_08390).
Step 8: LL-2,6-Diaminoheptanedioate <=> meso-2,6-Diaminoheptanedioate (R02735, EC 5.1.1.7). Catalysed by diaminopimelate epimerase: dapF (KFS84_17705).
Step 9: meso-2,6-Diaminoheptanedioate => L-Lysine. Reaction R00451.

[Arginine biosynthesis, glutamate => acetylcitrulline => arginine (module M00845, complete in this genome)]
Step 1: L-Glutamate => N-Acetyl-L-glutamate. Acetyl-CoA + L-Glutamate <=> CoA + N-Acetyl-L-glutamate (R00259, EC 2.3.1.1). Catalysed by bifunctional N-acetylglutamate synthase/kinase: KFS84_08000.
Step 2: N-Acetyl-L-glutamate => N-Acetyl-L-glutamate 5-phosphate. ATP + N-Acetyl-L-glutamate <=> ADP + N-Acetyl-L-glutamate 5-phosphate (R02649, EC 2.7.2.8). Catalysed by bifunctional N-acetylglutamate synthase/kinase: KFS84_08000.
Step 3: N-Acetyl-L-glutamate 5-phosphate => N-Acetyl-L-glutamate 5-semialdehyde. N-Acetyl-L-glutamate 5-semialdehyde + Orthophosphate + NADP+ <=> N-Acetyl-L-glutamate 5-phosphate + NADPH + H+ (R03443, EC 1.2.1.38). Catalysed by N-acetyl-gamma-glutamyl-phosphate reductase: argC (KFS84_08010).
Step 4: N-Acetyl-L-glutamate 5-semialdehyde => N-Acetylornithine. N-Acetylornithine + 2-Oxoglutarate <=> N-Acetyl-L-glutamate 5-semialdehyde + L-Glutamate (R02283, EC 2.6.1.11). Catalysed by acetylornithine/N-succinyldiaminopimelate aminotransferase: KFS84_04765.
Step 5: N-Acetylornithine + Carbamoyl phosphate => N-Acetyl-L-citrulline. Carbamoyl phosphate + N-Acetylornithine <=> Orthophosphate + N-Acetyl-L-citrulline (R07245, EC 2.1.3.9). Catalysed by N-acetylornithine carbamoyltransferase: KFS84_07985.
Step 6: N-Acetyl-L-citrulline => L-Citrulline. N-Acetyl-L-citrulline + H2O <=> Acetate + L-Citrulline (R09107, EC 3.5.1.16). Catalysed by acetylornithine deacetylase: KFS84_07995.
Step 7: L-Citrulline + L-Aspartate => N-(L-Arginino)succinate. ATP + L-Citrulline + L-Aspartate <=> AMP + Diphosphate + N-(L-Arginino)succinate (R01954, EC 6.3.4.5). Catalysed by argininosuccinate synthase: KFS84_07990.
Step 8: N-(L-Arginino)succinate => L-Arginine + Fumarate. N-(L-Arginino)succinate <=> Fumarate + L-Arginine (R01086, EC 4.3.2.1). Catalysed by argininosuccinate lyase: argH (KFS84_08015).

[Shikimate pathway, phosphoenolpyruvate + erythrose-4P => chorismate (module M00022, complete in this genome)]
Step 1: Phosphoenolpyruvate + D-Erythrose 4-phosphate => 2-Dehydro-3-deoxy-D-arabino-heptonate 7-phosphate. Phosphoenolpyruvate + D-Erythrose 4-phosphate + H2O <=> 2-Dehydro-3-deoxy-D-arabino-heptonate 7-phosphate + Orthophosphate (R01826, EC 2.5.1.54). Catalysed by 3-deoxy-7-phosphoheptulonate synthase: KFS84_05105.
Step 2: 2-Dehydro-3-deoxy-D-arabino-heptonate 7-phosphate => 3-Dehydroquinate. 2-Dehydro-3-deoxy-D-arabino-heptonate 7-phosphate <=> 3-Dehydroquinate + Orthophosphate (R03083, EC 4.2.3.4). Catalysed by 3-dehydroquinate synthase: aroB (KFS84_07420).
Step 3: 3-Dehydroquinate => 3-Dehydroshikimate. 3-Dehydroquinate <=> 3-Dehydroshikimate + H2O (R03084, EC 4.2.1.10). Catalysed by 3-dehydroquinate dehydratase II: aroQ (KFS84_19880).
Step 4: 3-Dehydroshikimate => Shikimate. Shikimate + NADP+ <=> 3-Dehydroshikimate + NADPH + H+ (R02413, EC 1.1.1.25). Catalysed by shikimate dehydrogenase: aroE (KFS84_02175).
Step 5: Shikimate => Shikimate 3-phosphate. Reaction R02412.
Step 6: Shikimate 3-phosphate => 5-O-(1-Carboxyvinyl)-3-phosphoshikimate. Phosphoenolpyruvate + Shikimate 3-phosphate <=> Orthophosphate + 5-O-(1-Carboxyvinyl)-3-phosphoshikimate (R03460, EC 2.5.1.19). Catalysed by 3-phosphoshikimate 1-carboxyvinyltransferase: aroA (KFS84_09025).
Step 7: 5-O-(1-Carboxyvinyl)-3-phosphoshikimate => Chorismate. 5-O-(1-Carboxyvinyl)-3-phosphoshikimate <=> Chorismate + Orthophosphate (R01714, EC 4.2.3.5). Catalysed by chorismate synthase: aroC (KFS84_06650).

[Glycolysis, core module involving three-carbon compounds (module M00002, complete in this genome)]
Step 1: Glycerone phosphate <=> D-Glyceraldehyde 3-phosphate. D-Glyceraldehyde 3-phosphate <=> Glycerone phosphate (R01015, EC 5.3.1.1). Catalysed by triosephosphate isomerase (TIM): tpiA (KFS84_06725).
Step 2: D-Glyceraldehyde 3-phosphate <=> 3-Phospho-D-glyceroyl phosphate. D-Glyceraldehyde 3-phosphate + Orthophosphate + NAD+ <=> 3-Phospho-D-glyceroyl phosphate + NADH + H+ (R01061, EC 1.2.1.12). Catalysed by glyceraldehyde 3-phosphate dehydrogenase (phosphorylating): gap (KFS84_15795).
Step 3: 3-Phospho-D-glyceroyl phosphate <=> 3-Phospho-D-glycerate. Reaction R01512.
Step 4: 3-Phospho-D-glycerate <=> 2-Phospho-D-glycerate. 2-Phospho-D-glycerate <=> 3-Phospho-D-glycerate (R01518, EC 5.4.2.11). Catalysed by 2,3-bisphosphoglycerate-dependent phosphoglycerate mutase: gpmA (KFS84_12875).
Step 5: 2-Phospho-D-glycerate <=> Phosphoenolpyruvate. 2-Phospho-D-glycerate <=> Phosphoenolpyruvate + H2O (R00658, EC 4.2.1.11). Catalysed by enolase 1/2/3: eno (KFS84_12010).
Step 6: Phosphoenolpyruvate => Pyruvate. ATP + Pyruvate <=> ADP + Phosphoenolpyruvate (R00200, EC 2.7.1.40). Catalysed by pyruvate kinase: pyk (KFS84_15750).

[Pentose phosphate pathway, non-oxidative phase, fructose-6P => ribose-5P (module M00007, complete in this genome)]
Step 1: D-Fructose 6-phosphate + D-Glyceraldehyde 3-phosphate <=> D-Erythrose 4-phosphate + D-Xylulose 5-phosphate (R01067, EC 2.2.1.1). Catalysed by transketolase: tkt (KFS84_15915).
Step 2: D-Erythrose 4-phosphate + D-Fructose 6-phosphate <=> Sedoheptulose 7-phosphate + D-Glyceraldehyde 3-phosphate. Sedoheptulose 7-phosphate + D-Glyceraldehyde 3-phosphate <=> D-Erythrose 4-phosphate + D-Fructose 6-phosphate (R08575, EC 2.2.1.2). Catalysed by transaldolase: tal (KFS84_16395).
Step 3: Sedoheptulose 7-phosphate + D-Glyceraldehyde 3-phosphate <=> D-Ribose 5-phosphate + D-Xylulose 5-phosphate (R01641, EC 2.2.1.1). Catalysed by transketolase: tkt.
Step 4: D-Xylulose 5-phosphate <=> D-Ribulose 5-phosphate. Reaction R01529.
Step 5: D-Ribulose 5-phosphate <=> D-Ribose 5-phosphate. D-Ribose 5-phosphate <=> D-Ribulose 5-phosphate (R01056, EC 5.3.1.6). Catalysed by ribose 5-phosphate isomerase A: rpiA (KFS84_16170).

[Phenylalanine biosynthesis, chorismate => phenylpyruvate => phenylalanine (module M00024, complete in this genome)]
Step 1: Chorismate <=> Prephenate (R01715, EC 5.4.99.5). Catalysed by chorismate mutase / prephenate dehydratase: pheA (KFS84_09020).
Step 2: Prephenate => Phenylpyruvate. Prephenate <=> Phenylpyruvate + H2O + CO2 (R01373, EC 4.2.1.51). Catalysed by chorismate mutase / prephenate dehydratase: pheA.
Step 3: Phenylpyruvate => L-Phenylalanine. L-Phenylalanine + 2-Oxoglutarate <=> Phenylpyruvate + L-Glutamate (R00694, EC 2.6.1.57). Catalysed by aromatic-amino-acid transaminase: KFS84_18420.

[Citrate cycle, first carbon oxidation, oxaloacetate => 2-oxoglutarate (module M00010, complete in this genome)]
Step 1: Oxaloacetate + Acetyl-CoA => Citrate. Citrate + CoA <=> Acetyl-CoA + H2O + Oxaloacetate (R00351, EC 2.3.3.1, 2.3.3.5). Catalysed by citrate synthase: KFS84_05900; 2-methylcitrate synthase: prpC (KFS84_05915).
Step 2: Citrate => Isocitrate. Citrate <=> cis-Aconitate + H2O (R01325, EC 4.2.1.3). Catalysed by aconitate hydratase 2 / 2-methylisocitrate dehydratase: acnB (KFS84_10005); aconitate hydratase A / 2-methylisocitrate dehydratase: acnA (KFS84_10020). Then: Isocitrate <=> cis-Aconitate + H2O (R01900, EC 4.2.1.3). Catalysed by aconitate hydratase 2 / 2-methylisocitrate dehydratase: acnB; aconitate hydratase A / 2-methylisocitrate dehydratase: acnA. Alternatively: Citrate <=> Isocitrate (R01324, EC 4.2.1.3). Catalysed by aconitate hydratase 2 / 2-methylisocitrate dehydratase: acnB; aconitate hydratase A / 2-methylisocitrate dehydratase: acnA.
Step 3: Isocitrate => 2-Oxoglutarate. Isocitrate + NADP+ <=> Oxalosuccinate + NADPH + H+ (R01899, EC 1.1.1.42). Catalysed by isocitrate dehydrogenase: KFS84_03645. Then: Oxalosuccinate <=> 2-Oxoglutarate + CO2 (R00268, EC 1.1.1.42). Catalysed by isocitrate dehydrogenase: KFS84_03645. Alternatively: Isocitrate + NADP+ <=> 2-Oxoglutarate + CO2 + NADPH + H+ (R00267, EC 1.1.1.42). Catalysed by isocitrate dehydrogenase: KFS84_03645.

[Methionine biosynthesis, aspartate => homoserine => methionine (module M00017, partly present)]
Step 1: L-Aspartate => 4-Phospho-L-aspartate. Reaction R00480 (thrA), as in step 1 of module M00016.
Step 2: 4-Phospho-L-aspartate => L-Aspartate 4-semialdehyde. Reaction R02291.
Step 3: L-Aspartate 4-semialdehyde => L-Homoserine. L-Homoserine + NAD+ <=> L-Aspartate 4-semialdehyde + NADH + H+ (R01773, EC 1.1.1.3). Catalysed by bifunctional aspartokinase / homoserine dehydrogenase 1: thrA. Alternatively: L-Homoserine + NADP+ <=> L-Aspartate 4-semialdehyde + NADPH + H+ (R01775, EC 1.1.1.3). Catalysed by bifunctional aspartokinase / homoserine dehydrogenase 1: thrA.
Step 4: L-Homoserine => O-Succinyl-L-homoserine. Succinyl-CoA + L-Homoserine <=> CoA + O-Succinyl-L-homoserine (R01777, EC 2.3.1.46). Catalysed by homoserine O-acetyltransferase/O-succinyltransferase: KFS84_07315, KFS84_12595.
Step 5: O-Succinyl-L-homoserine => L-Cystathionine. Reaction R03260.
Step 6: From the product of step 3: L-Homoserine => O-Phospho-L-homoserine. Reaction R01771.
Step 7: O-Phospho-L-homoserine => L-Cystathionine. Reaction R13363.
Step 8: L-Cystathionine => L-Homocysteine. Reaction R01286.
Step 9: L-Homocysteine => L-Methionine. 5-Methyltetrahydropteroyltri-L-glutamate + L-Homocysteine <=> Tetrahydropteroyltri-L-glutamate + L-Methionine (R04405, EC 2.1.1.14). Catalysed by 5-methyltetrahydropteroyltriglutamate--homocysteine methyltransferase: metE (KFS84_01110).

[Isoleucine biosynthesis, pyruvate => 2-oxobutanoate (module M00535, partly present)]
Step 1: Pyruvate => (R)-2-Methylmalate. Reaction R07399.
Step 2: (R)-2-Methylmalate => 2-Methylmaleate. (R)-2-Methylmalate <=> 2-Methylmaleate + H2O (R03896, EC 4.2.1.35). Catalysed by 3-isopropylmalate/(R)-2-methylmalate dehydratase large subunit: leuC (KFS84_04605); 3-isopropylmalate/(R)-2-methylmalate dehydratase small subunit: leuD (KFS84_04595).
Step 3: 2-Methylmaleate => D-erythro-3-Methylmalate. 2-Methylmaleate + H2O <=> D-erythro-3-Methylmalate (R03898, EC 4.2.1.35). Catalysed by 3-isopropylmalate/(R)-2-methylmalate dehydratase large subunit: leuC; 3-isopropylmalate/(R)-2-methylmalate dehydratase small subunit: leuD.
Step 4: D-erythro-3-Methylmalate => 2-Oxobutanoate. 2-Oxobutanoate + CO2 + NADH + H+ <=> D-erythro-3-Methylmalate + NAD+ (R00994, EC 1.1.1.85). Catalysed by 3-isopropylmalate dehydrogenase: leuB (KFS84_04590).

[Further reactions]
* L-Methionine => S-Adenosyl-L-methionine. Orthophosphate + Diphosphate + S-Adenosyl-L-methionine <=> ATP + L-Methionine + H2O (R00177, EC 2.5.1.6). Catalysed by S-adenosylmethionine synthetase: metK (KFS84_16705).
* 1-(2-Carboxyphenylamino)-1-deoxy-D-ribulose 5-phosphate => Indoleglycerol phosphate. 1-(2-Carboxyphenylamino)-1-deoxy-D-ribulose 5-phosphate <=> Indoleglycerol phosphate + CO2 + H2O (R03508, EC 4.1.1.48). Catalysed by indole-3-glycerol phosphate synthase: trpC (KFS84_01470).
* Indoleglycerol phosphate => L-Tryptophan. L-Serine + Indoleglycerol phosphate <=> L-Tryptophan + D-Glyceraldehyde 3-phosphate + H2O (R02722, EC 4.2.1.20). Catalysed by tryptophan synthase alpha chain: trpA (KFS84_06705).
* N-Acetylornithine => L-Ornithine. N-Acetylornithine + H2O <=> Acetate + L-Ornithine (R00669, EC 3.5.1.16). Catalysed by acetylornithine deacetylase: KFS84_07995.
* L-Arginine => L-Ornithine + Urea. L-Arginine + H2O <=> L-Ornithine + Urea (R00551, EC 3.5.3.1). Catalysed by arginase: rocF (KFS84_01015).
* O-Phospho-L-homoserine => L-Threonine. O-Phospho-L-homoserine + H2O <=> L-Threonine + Orthophosphate (R01466, EC 4.2.3.1). Catalysed by threonine synthase: thrC (KFS84_11545).
* D-Fructose 6-phosphate <=> D-Fructose 1,6-bisphosphate. ATP + D-Fructose 6-phosphate <=> ADP + D-Fructose 1,6-bisphosphate (R00756, EC 2.7.1.11). Catalysed by ATP-dependent phosphofructokinase / diphosphate-dependent phosphofructokinase: KFS84_04700.
* L-Glutamate => L-Glutamyl 5-phosphate. ATP + L-Glutamate <=> ADP + L-Glutamyl 5-phosphate (R00239, EC 2.7.2.11). Catalysed by glutamate 5-kinase: proB (KFS84_08030).
* 3-Phosphonooxypyruvate <=> O-Phospho-L-serine. O-Phospho-L-serine + 2-Oxoglutarate <=> 3-Phosphonooxypyruvate + L-Glutamate (R04173, EC 2.6.1.52). Catalysed by phosphoserine aminotransferase: serC (KFS84_09015).
* 3-(4-Hydroxyphenyl)pyruvate => L-Tyrosine. L-Tyrosine + 2-Oxoglutarate <=> 3-(4-Hydroxyphenyl)pyruvate + L-Glutamate (R00734, EC 2.6.1.57). Catalysed by aromatic-amino-acid transaminase: KFS84_18420.
* Prephenate => L-Arogenate. Oxaloacetate + L-Arogenate <=> L-Aspartate + Prephenate (R01731, EC 2.6.1.57). Catalysed by aromatic-amino-acid transaminase: KFS84_18420.
* L-Arogenate => L-Phenylalanine. L-Arogenate <=> L-Phenylalanine + H2O + CO2 (R00691, EC 4.2.1.51). Catalysed by chorismate mutase / prephenate dehydratase: pheA.
* 5-(5-Phospho-D-ribosylaminoformimino)-1-(5-phosphoribosyl)-imidazole-4-carboxamide <=> N-(5'-Phospho-D-1'-ribulosylformimino)-5-amino-1-(5''-phospho-D-ribosyl)-4-imidazolecarboxamide (R04640, EC 5.3.1.16). Catalysed by phosphoribosylformimino-5-aminoimidazole carboxamide ribotide isomerase: hisA (KFS84_11495).
* N-(5'-Phospho-D-1'-ribulosylformimino)-5-amino-1-(5''-phospho-D-ribosyl)-4-imidazolecarboxamide => D-erythro-1-(Imidazol-4-yl)glycerol 3-phosphate. N-(5'-Phospho-D-1'-ribulosylformimino)-5-amino-1-(5''-phospho-D-ribosyl)-4-imidazolecarboxamide + L-Glutamine <=> D-erythro-1-(Imidazol-4-yl)glycerol 3-phosphate + 1-(5'-Phosphoribosyl)-5-amino-4-imidazolecarboxamide + L-Glutamate (R04558, EC 4.3.2.10). Catalysed by imidazole glycerol-phosphate synthase subunit HisF: hisF (KFS84_11490); imidazole glycerol-phosphate synthase subunit HisH: hisH (KFS84_11500).
* D-erythro-1-(Imidazol-4-yl)glycerol 3-phosphate => 3-(Imidazol-4-yl)-2-oxopropyl phosphate. D-erythro-1-(Imidazol-4-yl)glycerol 3-phosphate <=> 3-(Imidazol-4-yl)-2-oxopropyl phosphate + H2O (R03457, EC 4.2.1.19). Catalysed by imidazoleglycerol-phosphate dehydratase / histidinol-phosphatase: hisB (KFS84_11505).
* L-Histidinol phosphate => L-Histidinol. L-Histidinol phosphate + H2O <=> L-Histidinol + Orthophosphate (R03013, EC 3.1.3.15). Catalysed by imidazoleglycerol-phosphate dehydratase / histidinol-phosphatase: hisB.
* alpha-Isopropylmalate => (2R,3S)-3-Isopropylmalate. (2R,3S)-3-Isopropylmalate <=> alpha-Isopropylmalate (R10170, EC 4.2.1.33). Catalysed by 3-isopropylmalate/(R)-2-methylmalate dehydratase large subunit: leuC; 3-isopropylmalate/(R)-2-methylmalate dehydratase small subunit: leuD.
* (2R,3S)-3-Isopropylmalate => 4-Methyl-2-oxopentanoate. (2R,3S)-3-Isopropylmalate + NAD+ <=> 4-Methyl-2-oxopentanoate + CO2 + NADH + H+ (R10052, EC 1.1.1.85). Catalysed by 3-isopropylmalate dehydrogenase: leuB.
* L-Aspartate => L-Asparagine. ATP + L-Aspartate + L-Glutamine + H2O <=> AMP + Diphosphate + L-Asparagine + L-Glutamate (R00578, EC 6.3.5.4). Catalysed by asparagine synthase (glutamine-hydrolysing): asnB (KFS84_08400).
* L-Glutamate => L-Glutamine. ATP + L-Glutamate + Ammonia <=> ADP + Orthophosphate + L-Glutamine (R00253, EC 6.3.1.2). Catalysed by glutamine synthetase: glnA (KFS84_20110).
* L-Glutamine => L-Glutamate. 2 L-Glutamate + NADP+ <=> L-Glutamine + 2-Oxoglutarate + NADPH + H+ (R00114, EC 1.4.1.13). Catalysed by glutamate synthase (NADPH) large chain: gltB (KFS84_20320).
* Glycine <=> L-Serine. 5,10-Methylenetetrahydrofolate + Glycine + H2O <=> Tetrahydrofolate + L-Serine (R00945, EC 2.1.2.1). Catalysed by glycine hydroxymethyltransferase: KFS84_17020.
* 2-Oxoglutarate <=> L-Glutamate. L-Alanine + 2-Oxoglutarate <=> Pyruvate + L-Glutamate (R00258, EC 2.6.1.2). Catalysed by alanine-synthesizing transaminase: KFS84_04350.
* L-Histidinol => L-Histidine. L-Histidinol + 2 NAD+ + H2O <=> L-Histidine + 2 NADH + 2 H+ (R01158, EC 1.1.1.23). Catalysed by histidinol dehydrogenase: hisD (KFS84_11515).
* L-Leucine <=> 4-Methyl-2-oxopentanoate. L-Leucine + 2-Oxoglutarate <=> 4-Methyl-2-oxopentanoate + L-Glutamate (R01090, EC 2.6.1.42). Catalysed by branched-chain amino acid aminotransferase: KFS84_16260.

[Modules complete in this genome]
* Valine/isoleucine biosynthesis, pyruvate => valine / 2-oxobutanoate => isoleucine (M00019)
* Shikimate pathway, phosphoenolpyruvate + erythrose-4P => chorismate (M00022)
* Tryptophan biosynthesis, chorismate => tryptophan (M00023)
* Phenylalanine biosynthesis, chorismate => phenylpyruvate => phenylalanine (M00024)
* Tyrosine biosynthesis, chorismate => HPP => tyrosine (M00025)
* Histidine biosynthesis, PRPP => histidine (M00026)
* Ornithine biosynthesis, glutamate => ornithine (M00028)
* Citrate cycle, first carbon oxidation, oxaloacetate => 2-oxoglutarate (M00010)
* Glycolysis, core module involving three-carbon compounds (M00002)
* Pentose phosphate pathway, non-oxidative phase, fructose-6P => ribose-5P (M00007)
* Proline biosynthesis, glutamate => proline (M00015)
* Lysine biosynthesis, succinyl-DAP pathway, aspartate => lysine (M00016)
* Isoleucine biosynthesis, threonine => 2-oxobutanoate => isoleucine (M00570)
* Leucine biosynthesis, 2-oxoisovalerate => 2-oxoisocaproate (M00432)
* Arginine biosynthesis, glutamate => acetylcitrulline => arginine (M00845)
